Pyrimidine catabolism in Escherichia coli DEC1E
Subsystem of AGORA2 Escherichia coli DEC1E, a genome-scale metabolic model of Escherichia coli DEC1E, version 2.01. It holds 16 reactions and 21 genes.

1. ATP:2-deoxy-5-hydroxymethylcytidine-5-diphosphate phosphotransferase
   2-Deoxy-5-hydroxymethylcytidine-5-diphosphate + ATP ⇌ 2-Deoxy-5-hydroxymethylcytidine-5-triphosphate + ADP  (cytosol)
   Genes: WP_000963849.1

2. Cytosine Deaminase, EC 3.5.4.1
   cytosine + Water + proton → Ammonium + uracil  (cytosol)
   Genes: BF02_RS21300 or WP_001299008.1

3. Pyrimidine-Nucleoside Phosphorylase (Uracil), EC 2.4.2.2, 2.4.2.3
   hydrogenphosphate + Uridine ⇌ alpha-D-Ribose 1-phosphate + uracil  (cytosol)
   Genes: WP_000045177.1 or BF02_RS03040

4. dCTP aminohydrolase (dUMP-forming)
   dCTP + 2 Water → dUMP + Ammonium + Diphosphate  (cytosol)
   Genes: BF02_RS11595 or WP_000553553.1

5. 5-Nucleotidase (dUMP), EC 3.1.3.5, 3.1.3.89
   dUMP + Water → Deoxyuridine + hydrogenphosphate  (cytosol)
   Genes: (BF02_RS20695 or BF02_RS02470 or BF02_RS02485 or BF02_RS02480) or BF02_RS08725

6. Dihydropyrimidinase (5, 6-Dihydrouracil), EC 3.5.2.2
   5,6-dihydrouracil + Water → N-carbamoyl-beta-alaninate + proton  (cytosol)
   Genes: BF02_RS01090

7. Dihydropyrimidinase (Dihydrothymine), EC 3.5.2.2
   5,6-dihydrothymine + Water → 3-Ureidoisobutyrate + proton  (cytosol)
   Genes: BF02_RS01090

8. DUTP Diphosphatase, EC 3.6.1.-, 3.6.1.23, 3.6.1.9
   dUTP + Water → dUMP + proton + Diphosphate  (cytosol)
   Genes: (BF02_RS04310 or WP_000976073.1) or (BF02_RS06960 or WP_001296428.1 or WP_000892317.1)

9. 5-Methylcytosine aminohydrolase, EC 3.5.4.1
   5-Methylcytosine + Water + proton → Ammonium + Thymine  (cytosol)
   Genes: BF02_RS21300 or WP_001299008.1

10. Thymidine Phosphorylase, EC 2.4.2.2, 2.4.2.4
   hydrogenphosphate + Thymidine ⇌ 2-Deoxy-D-ribose 1-phosphate + Thymine  (cytosol)
   Genes: WP_000477811.1 or BF02_RS22890

11. 5-Nucleotidase (UMP), EC 3.1.3.5
   Water + UMP → hydrogenphosphate + Uridine  (cytosol)
   Genes: BF02_RS20695 or BF02_RS02485 or BF02_RS02470 or BF02_RS02480

12. 5-Nucleotidase (dCMP), EC 3.1.3.5, 3.1.3.89
   dCMP + Water → Deoxycytidine + hydrogenphosphate  (cytosol)
   Genes: BF02_RS20695 or BF02_RS02470 or BF02_RS02485 or BF02_RS02480

13. Deoxycytidine Deaminase, EC 3.5.4.5
   Deoxycytidine + Water + proton → Deoxyuridine + Ammonium  (cytosol)
   Genes: (BF02_RS11595 or WP_000553553.1) or BF02_RS20455

14. 5-Nucleotidase (CMP), EC 3.1.3.5, 3.1.3.91
   CMP + Water → Cytidine + hydrogenphosphate  (cytosol)
   Genes: BF02_RS20695 or BF02_RS02485 or BF02_RS02470 or BF02_RS02480

15. Cytidine Deaminase, EC 3.5.4.5
   Cytidine + Water + proton → Ammonium + Uridine  (cytosol)
   Genes: (BF02_RS11595 or WP_000553553.1) or BF02_RS20455

16. 5-Nucleotidase (dTMP), EC 3.1.3.35, 3.1.3.5, 3.1.3.89
   dTMP + Water → hydrogenphosphate + Thymidine  (cytosol)
   Genes: BF02_RS02480 or BF02_RS02470 or BF02_RS02485 or BF02_RS20695